Pyruvate metabolism in an organism or community that the file does not name
Subsystem of SRR9274917.asm1 (Gibbons-Lab/2021_microbiome_course_data), a genome-scale metabolic model of an organism or community that the file does not name. It holds 13 reactions and 15 genes.
The model file names no subsystems; reactions are grouped by the subsystem or pathway that their identifiers have in BiGG, VMH, KEGG or MetaCyc, so a group may be only a fragment of its pathway.

1. Acetate kinase (ACKr), EC 2.7.2.1, 2.7.2.15
   Acetate + ATP <=> Acetyl phosphate + ADP  (cytosol)
   Genes: k141_125_6 or k141_90_16

2. Phosphotransacetylase (PTAr), EC 2.3.1.8
   Acetyl-CoA + Phosphate <=> Acetyl phosphate + Coenzyme A  (cytosol)
   Genes: k141_90_15

3. Alcohol dehydrogenase (L-lactaldehyde) (ALCD22_L), EC 1.1.1.21, 1.1.1.6, 1.1.1.78
   L-Lactaldehyde + Nicotinamide adenine dinucleotide <=> H+ + Methylglyoxal + Nicotinamide adenine dinucleotide - reduced  (cytosol)
   Genes: k141_118_28 or k141_125_14

4. PANO
   H2O + Methylglyoxal + Nicotinamide adenine dinucleotide => 2 H+ + Nicotinamide adenine dinucleotide - reduced + Pyruvate  (cytosol)
   Genes: k141_125_26

5. D3AIBT
   D-3-Amino-isobutanoate + Pyruvate <=> 2-Methyl-3-oxopropanoate + L-Alanine  (cytosol)

6. Pyruvate formate lyase (PFL), EC 2.3.1.54
   Coenzyme A + Pyruvate => Acetyl-CoA + Formate  (cytosol)
   Genes: k141_29_22 or (k141_29_22 and k141_29_23)

7. Acetaldehyde dehydrogenase (acetylating) (ACALD), EC 1.2.1.10
   Acetaldehyde + Coenzyme A + Nicotinamide adenine dinucleotide <=> Acetyl-CoA + H+ + Nicotinamide adenine dinucleotide - reduced  (cytosol)
   Genes: k141_118_24 or k141_35_20

8. Aldose reductase (acetol) (ALR3)
   Acetol cytosol + H+ + Nicotinamide adenine dinucleotide phosphate - reduced => (S)-Propane-1,2-diol + Nicotinamide adenine dinucleotide phosphate  (cytosol)
   Genes: k141_118_24 or k141_4_40

9. D-Lactaldehyde NAD+ oxidoreductase (glutathione-formylating) (LALDO)
   Reduced glutathione + D-Lactaldehyde + Nicotinamide adenine dinucleotide <=> H+ + (R)-S-Lactoylglutathione + Nicotinamide adenine dinucleotide - reduced  (cytosol)
   Genes: k141_118_28

10. Lactate racemase (LacR), EC 5.1.2.1
   L-Lactate <=> D-Lactate  (cytosol)
   Genes: k141_4_24

11. Sodium transport out via ABC system (NAabcO), EC 3.6.3.15, 3.6.3.7
   ATP [cytosol] + H2O [cytosol] + Sodium [cytosol] => ADP [cytosol] + H+ [cytosol] + Sodium [extracellular space] + Phosphate [cytosol]
   Genes: k141_99_16

12. Alcohol dehydrogenase  reverse rxn  acetaldehyde   ethanol (ALCD2ir), EC 1.1.1.1, 1.1.1.71
   Acetaldehyde + H+ + Nicotinamide adenine dinucleotide - reduced <=> Ethanol + Nicotinamide adenine dinucleotide  (cytosol)
   Genes: k141_118_28 or k141_128_25 or k141_98_5

13. Alcohol dehydrogenase (ethanol) (ALCD2x), EC 1.1.1.1, 1.1.1.71
   Ethanol + Nicotinamide adenine dinucleotide <=> Acetaldehyde + H+ + Nicotinamide adenine dinucleotide - reduced  (cytosol)
   Genes: k141_118_24 or k141_118_28 or k141_128_25 or k141_35_20 or k141_98_5

Genes: k141_118_24, k141_35_20, k141_125_6, k141_90_16, k141_118_28, k141_125_14, k141_128_25, k141_98_5, k141_4_40, k141_4_24, k141_99_16, k141_125_26, k141_29_22, k141_29_23, k141_90_15